Galactose metabolism in an organism or community that the file does not name
Subsystem of iCTH665 (maranasgroup/iCTH669), a genome-scale metabolic model of an organism or community that the file does not name. It holds 3 reactions and 3 genes.
The model file names no subsystems; reactions are grouped by the subsystem or pathway that their identifiers have in BiGG, VMH, KEGG or MetaCyc, so a group may be only a fragment of its pathway.

reaction | equation | compartment | EC | gene rule | PMID
Phosphofructokinase (tagatose, UTP) | D Tagatose 6 phosphate c + UTP_c -> H plus c + D Tagatose 1 6 biphosphate c + UDP_c | cytosol | 2.7.1.11 | GenBank_6__phosphofructokinase_Clo1313_0997 or GenBank_phosphofructokinase_Clo1313_1876 | -
UTP-glucose-1-phosphate uridylyltransferase | Glucose 1 phosphate c + UTP_c + H plus c <-> PPi_c + UDP glucose c | cytosol | 2.7.7.9 | GenBank_UTP__glucose__1__phosphate_uridylyltransferase_Clo1313_2847 | -
Phosphofructokinase (tagatose, ITP) | ITP_c + D Tagatose 6 phosphate c -> H plus c + IDP_c + D Tagatose 1 6 biphosphate c | cytosol | 2.7.1.11 | GenBank_6__phosphofructokinase_Clo1313_0997 or GenBank_phosphofructokinase_Clo1313_1876 | -

Genes: GenBank_UTP__glucose__1__phosphate_uridylyltransferase_Clo1313_2847, GenBank_6__phosphofructokinase_Clo1313_0997, GenBank_phosphofructokinase_Clo1313_1876